Pathway: Novobiocin biosynthesis - Mannheimia haemolytica 89010807N
KEGG pathway mhaq00401
Organism: Mannheimia haemolytica 89010807N (Prokaryotes > Bacteria > other Gammaproteobacteria > Mannheimia)
Projected from a reference pathway through KEGG orthologs, so not all of it need apply to this organism.
Class: Metabolism > Biosynthesis of other secondary metabolites

Reactions
- L-Tyrosine <=> 3-(4-Hydroxyphenyl)pyruvate. L-Tyrosine + 2-Oxoglutarate <=> 3-(4-Hydroxyphenyl)pyruvate + L-Glutamate (R00734, EC 2.6.1.1, 2.6.1.9). Catalysed by aspartate aminotransferase: WC39_06930; histidinol-phosphate aminotransferase: WC39_02305, WC39_07785.
- Prephenate => 3-(4-Hydroxyphenyl)pyruvate. Prephenate + NAD+ <=> 3-(4-Hydroxyphenyl)pyruvate + CO2 + NADH + H+ (R01728, EC 1.3.1.12). Catalysed by chorismate mutase / prephenate dehydrogenase: WC39_03645.
